Pathway: Biosynthesis of cofactors - Elizabethkingia anophelis FMS-007
KEGG pathway emn01240
Organism: Elizabethkingia anophelis FMS-007 (Prokaryotes > Bacteria > Bacteroidota > Elizabethkingia)
Genes are placed on KEGG's reference pathway by orthology. The organism may not use every step.
Class: Pathway map

[Tetrahydrofolate biosynthesis, GTP => THF (module M00126, complete in this genome)]
1. GTP => Formamidopyrimidine nucleoside triphosphate. GTP + H2O <=> Formamidopyrimidine nucleoside triphosphate (R00428, EC 3.5.4.16). Catalysed by GTP cyclohydrolase IA: M876_00650.
2. Formamidopyrimidine nucleoside triphosphate => 2,5-Diaminopyrimidine nucleoside triphosphate. Formamidopyrimidine nucleoside triphosphate + H2O <=> 2,5-Diaminopyrimidine nucleoside triphosphate + Formate (R05046, EC 3.5.4.16). Catalysed by GTP cyclohydrolase IA: M876_00650.
3. 2,5-Diaminopyrimidine nucleoside triphosphate <=> 2,5-Diamino-6-(5'-triphosphoryl-3',4'-trihydroxy-2'-oxopentyl)-amino-4-oxopyrimidine (R05048, EC 3.5.4.16). Catalysed by GTP cyclohydrolase IA: M876_00650.
4. 2,5-Diamino-6-(5'-triphosphoryl-3',4'-trihydroxy-2'-oxopentyl)-amino-4-oxopyrimidine => 7,8-Dihydroneopterin 3'-triphosphate. 7,8-Dihydroneopterin 3'-triphosphate + H2O <=> 2,5-Diamino-6-(5'-triphosphoryl-3',4'-trihydroxy-2'-oxopentyl)-amino-4-oxopyrimidine (R04639, EC 3.5.4.16). Catalysed by GTP cyclohydrolase IA: M876_00650.
5. 7,8-Dihydroneopterin 3'-triphosphate => Dihydroneopterin phosphate. Reaction R04638. No gene is listed for this step.
6. Dihydroneopterin phosphate => 7,8-Dihydroneopterin. Reaction R04621. No gene is listed for this step.
  Alternative to steps 5-6: 7,8-Dihydroneopterin 3'-triphosphate => 7,8-Dihydroneopterin. 7,8-Dihydroneopterin 3'-triphosphate + 3 H2O <=> 7,8-Dihydroneopterin + 3 Orthophosphate (R04620, EC 3.1.3.1). Catalysed by alkaline phosphatase: M876_05945, M876_09535.
7. 7,8-Dihydroneopterin => 6-(Hydroxymethyl)-7,8-dihydropterin. 7,8-Dihydroneopterin <=> Glycolaldehyde + 6-(Hydroxymethyl)-7,8-dihydropterin (R03504, EC 4.1.2.25). Catalysed by 7,8-dihydroneopterin aldolase/epimerase/oxygenase: M876_00850.
8. 6-(Hydroxymethyl)-7,8-dihydropterin => 6-Hydroxymethyl-7,8-dihydropterin diphosphate. ATP + 6-(Hydroxymethyl)-7,8-dihydropterin <=> AMP + 6-Hydroxymethyl-7,8-dihydropterin diphosphate (R03503, EC 2.7.6.3). Catalysed by 2-amino-4-hydroxy-6-hydroxymethyldihydropteridine diphosphokinase: M876_01040.
9. From the product of step 7: 6-(Hydroxymethyl)-7,8-dihydropterin => Dihydropteroate. 6-(Hydroxymethyl)-7,8-dihydropterin + 4-Aminobenzoate <=> Dihydropteroate + H2O (R03066, EC 2.5.1.15). Catalysed by dihydropteroate synthase: M876_04100.
10. From the product of step 8: 6-Hydroxymethyl-7,8-dihydropterin diphosphate => Dihydropteroate. 6-Hydroxymethyl-7,8-dihydropterin diphosphate + 4-Aminobenzoate <=> Diphosphate + Dihydropteroate (R03067, EC 2.5.1.15). Catalysed by dihydropteroate synthase: M876_04100.
11. Dihydropteroate => Dihydrofolate. ATP + Dihydropteroate + L-Glutamate <=> ADP + Orthophosphate + Dihydrofolate (R02237, EC 6.3.2.12, 6.3.2.17). Catalysed by dihydrofolate synthase / folylpolyglutamate synthase: M876_17740.
12. Dihydrofolate <=> Tetrahydrofolate. Tetrahydrofolate + NAD+ <=> Dihydrofolate + NADH + H+ (R00936, EC 1.5.1.3). Catalysed by dihydrofolate reductase: M876_14140. Alternatively: Tetrahydrofolate + NADP+ <=> Dihydrofolate + NADPH + H+ (R00939, EC 1.5.1.3). Catalysed by dihydrofolate reductase: M876_14140.

[Pyrimidine ribonucleotide biosynthesis, UMP => UDP/UTP,CDP/CTP (module M00052, complete in this genome)]
1. UMP <=> UDP. ATP + UMP <=> ADP + UDP (R00158, EC 2.7.4.22). Catalysed by uridylate kinase: pyrH (M876_02470).
2. UDP <=> UTP. ATP + UDP <=> ADP + UTP (R00156, EC 2.7.4.6). Catalysed by nucleoside-diphosphate kinase: M876_08375.
3. UTP => CTP. ATP + UTP + Ammonia <=> ADP + Orthophosphate + CTP (R00571, EC 6.3.4.2). Catalysed by CTP synthase: pyrG (M876_01470). Alternatively: ATP + UTP + L-Glutamine + H2O <=> ADP + Orthophosphate + CTP + L-Glutamate (R00573, EC 6.3.4.2). Catalysed by CTP synthase: pyrG.
4. CTP <=> CDP. ATP + CDP <=> ADP + CTP (R00570, EC 2.7.4.6). Catalysed by nucleoside-diphosphate kinase: M876_08375.

[NAD biosynthesis, aspartate => quinolinate => NAD (module M00115, complete in this genome)]
1. L-Aspartate => Iminoaspartate. L-Aspartate + Oxygen <=> Iminoaspartate + Hydrogen peroxide (R00481, EC 1.4.3.16). Catalysed by L-aspartate oxidase: M876_15885.
2. Iminoaspartate => Quinolinate. Quinolinate + 2 H2O + Orthophosphate <=> Iminoaspartate + Glycerone phosphate (R04292, EC 2.5.1.72). Catalysed by quinolinate synthase: M876_00845.
3. Quinolinate => Nicotinate D-ribonucleotide. Nicotinate D-ribonucleotide + Diphosphate + CO2 <=> Quinolinate + 5-Phospho-alpha-D-ribose 1-diphosphate (R03348, EC 2.4.2.19). Catalysed by nicotinate-nucleotide pyrophosphorylase (carboxylating): M876_15895.
4. Nicotinate D-ribonucleotide => Deamino-NAD+. ATP + Nicotinate D-ribonucleotide <=> Diphosphate + Deamino-NAD+ (R03005, EC 2.7.7.18). Catalysed by nicotinate-nucleotide adenylyltransferase: M876_15200.
5. Deamino-NAD+ => NAD+. ATP + Deamino-NAD+ + Ammonia <=> AMP + Diphosphate + NAD+ (R00189, EC 6.3.1.5). Catalysed by NAD+ synthase: M876_04490.

[Pantothenate biosynthesis, valine/L-aspartate => pantothenate (module M00119, complete in this genome)]
1. L-Valine <=> 3-Methyl-2-oxobutanoic acid. L-Valine + 2-Oxoglutarate <=> 3-Methyl-2-oxobutanoic acid + L-Glutamate (R01214, EC 2.6.1.42). Catalysed by branched-chain amino acid aminotransferase: M876_07260.
2. 3-Methyl-2-oxobutanoic acid => 2-Dehydropantoate. 5,10-Methylenetetrahydrofolate + 3-Methyl-2-oxobutanoic acid + H2O <=> Tetrahydrofolate + 2-Dehydropantoate (R01226, EC 2.1.2.11). Catalysed by 3-methyl-2-oxobutanoate hydroxymethyltransferase: M876_16200.
3. 2-Dehydropantoate => (R)-Pantoate. (R)-Pantoate + NADP+ <=> 2-Dehydropantoate + NADPH + H+ (R02472, EC 1.1.1.169). Catalysed by 2-dehydropantoate 2-reductase: M876_14720.
4. New starting compound: L-Aspartate => beta-Alanine. L-Aspartate <=> beta-Alanine + CO2 (R00489, EC 4.1.1.11). Catalysed by aspartate 1-decarboxylase: M876_01235.
5. (R)-Pantoate + beta-Alanine => Pantothenate. ATP + (R)-Pantoate + beta-Alanine <=> AMP + Diphosphate + Pantothenate (R02473, EC 6.3.2.1). Catalysed by pantoate--beta-alanine ligase: M876_13500.

[Coenzyme A biosynthesis, pantothenate => CoA (module M00120, complete in this genome)]
1. Pantothenate => D-4'-Phosphopantothenate. ATP + Pantothenate <=> ADP + D-4'-Phosphopantothenate (R03018, EC 2.7.1.33). Catalysed by type III pantothenate kinase: M876_16800.
2. D-4'-Phosphopantothenate => (R)-4'-Phosphopantothenoyl-L-cysteine. CTP + D-4'-Phosphopantothenate + L-Cysteine <=> CMP + Diphosphate + (R)-4'-Phosphopantothenoyl-L-cysteine (R04231, EC 6.3.2.5). Catalysed by phosphopantothenoylcysteine decarboxylase / phosphopantothenate---cysteine ligase: M876_16440.
3. (R)-4'-Phosphopantothenoyl-L-cysteine => Pantetheine 4'-phosphate. (R)-4'-Phosphopantothenoyl-L-cysteine <=> Pantetheine 4'-phosphate + CO2 (R03269, EC 4.1.1.36). Catalysed by phosphopantothenoylcysteine decarboxylase / phosphopantothenate---cysteine ligase: M876_16440.
4. Pantetheine 4'-phosphate => Dephospho-CoA. ATP + Pantetheine 4'-phosphate <=> Diphosphate + Dephospho-CoA (R03035, EC 2.7.7.3). Catalysed by pantetheine-phosphate adenylyltransferase: M876_14125.
5. Dephospho-CoA => CoA. ATP + Dephospho-CoA <=> ADP + CoA (R00130, EC 2.7.1.24). Catalysed by dephospho-CoA kinase: M876_00585.

[Biotin biosynthesis, pimeloyl-ACP/CoA => biotin (module M00123, complete in this genome)]
1. Pimeloyl-[acyl-carrier protein] => 8-Amino-7-oxononanoate. Pimeloyl-[acyl-carrier protein] + L-Alanine <=> 8-Amino-7-oxononanoate + Acyl-carrier protein + CO2 (R10124, EC 2.3.1.47). Catalysed by 8-amino-7-oxononanoate synthase: M876_03110.
2. New starting compound: Pimeloyl-CoA => 8-Amino-7-oxononanoate. Pimeloyl-CoA + L-Alanine <=> 8-Amino-7-oxononanoate + CoA + CO2 (R03210, EC 2.3.1.47). Catalysed by 8-amino-7-oxononanoate synthase: M876_03110.
3. 8-Amino-7-oxononanoate => 7,8-Diaminononanoate. S-Adenosyl-L-methionine + 8-Amino-7-oxononanoate <=> S-Adenosyl-4-methylthio-2-oxobutanoate + 7,8-Diaminononanoate (R03231, EC 2.6.1.62). Catalysed by adenosylmethionine---8-amino-7-oxononanoate aminotransferase: M876_03130.
4. 7,8-Diaminononanoate => Dethiobiotin. ATP + 7,8-Diaminononanoate + CO2 <=> ADP + Orthophosphate + Dethiobiotin (R03182, EC 6.3.3.3). Catalysed by dethiobiotin synthetase: M876_03120.
5. Dethiobiotin => Biotin. Dethiobiotin + Sulfur donor + 2 S-Adenosyl-L-methionine + 2 e- + 2 H+ <=> Biotin + 2 L-Methionine + 2 5'-Deoxyadenosine (R01078, EC 2.8.1.6). Catalysed by biotin synthase: M876_03125.

[Adenine ribonucleotide biosynthesis, IMP => ADP,ATP (module M00049, complete in this genome)]
1. IMP => N6-(1,2-Dicarboxyethyl)-AMP. GTP + IMP + L-Aspartate <=> GDP + Orthophosphate + N6-(1,2-Dicarboxyethyl)-AMP (R01135, EC 6.3.4.4). Catalysed by adenylosuccinate synthase: M876_05480.
2. N6-(1,2-Dicarboxyethyl)-AMP => AMP. N6-(1,2-Dicarboxyethyl)-AMP <=> Fumarate + AMP (R01083, EC 4.3.2.2). Catalysed by adenylosuccinate lyase: M876_06915.
3. AMP => ADP. ATP + AMP <=> 2 ADP (R00127, EC 2.7.4.3). Catalysed by adenylate kinase: M876_05430.
4. ADP => ATP. ATP + NDP <=> ADP + Nucleoside triphosphate (R00331, EC 2.7.4.6). Catalysed by nucleoside-diphosphate kinase: M876_08375.

[Lipoic acid biosynthesis, plants and bacteria, octanoyl-ACP => dihydrolipoyl-E2/H (module M00881, complete in this genome)]
1. Octanoyl-[acp] => [Lipoyl-carrier protein E2]-N6-octanoyl-L-lysine. Octanoyl-[acp] + Lipoyl-carrier protein E2 <=> [Lipoyl-carrier protein E2]-N6-octanoyl-L-lysine + Acyl-carrier protein (R12427, EC 2.3.1.181). Catalysed by lipoyl(octanoyl) transferase: M876_09315.
2. [Lipoyl-carrier protein E2]-N6-octanoyl-L-lysine => Enzyme N6-(dihydrolipoyl)lysine. [Lipoyl-carrier protein E2]-N6-octanoyl-L-lysine + [Fe-S] cluster scaffold protein carrying a [4Fe-4S]2+ cluster + 2 S-Adenosyl-L-methionine + 2 Reduced [2Fe-2S] ferredoxin + 8 H+ <=> Enzyme N6-(dihydrolipoyl)lysine + [Fe-S] cluster scaffold protein + 2 Hydrogen sulfide + 4 Fe2+ + 2 L-Methionine + 2 5'-Deoxyadenosine + 2 Oxidized [2Fe-2S] ferredoxin (R12423, EC 2.8.1.8). Catalysed by lipoyl synthase: M876_04585.
3. From the substrate of step 1: Octanoyl-[acp] => [Glycine cleavage system H]-N6-octanoyl-L-lysine. Octanoyl-[acp] + Glycine cleavage system H <=> [Glycine cleavage system H]-N6-octanoyl-L-lysine + Acyl-carrier protein (R12428, EC 2.3.1.181). Catalysed by lipoyl(octanoyl) transferase: M876_09315.
4. [Glycine cleavage system H]-N6-octanoyl-L-lysine => Dihydrolipoylprotein. [Glycine cleavage system H]-N6-octanoyl-L-lysine + [Fe-S] cluster scaffold protein carrying a [4Fe-4S]2+ cluster + 2 S-Adenosyl-L-methionine + 2 Reduced [2Fe-2S] ferredoxin + 8 H+ <=> Dihydrolipoylprotein + [Fe-S] cluster scaffold protein + 2 Hydrogen sulfide + 4 Fe2+ + 2 L-Methionine + 2 5'-Deoxyadenosine + 2 Oxidized [2Fe-2S] ferredoxin (R12424, EC 2.8.1.8). Catalysed by lipoyl synthase: M876_04585.

[Heme biosynthesis, plants and bacteria, glutamate => heme (module M00121, partly present)]
1. L-Glutamate => L-Glutamyl-tRNA(Glu). tRNA(Glu) + L-Glutamate + ATP <=> L-Glutamyl-tRNA(Glu) + Diphosphate + AMP (R05578, EC 6.1.1.24). Catalysed by nondiscriminating glutamyl-tRNA synthetase: M876_00240.
2. L-Glutamyl-tRNA(Glu) => (S)-4-Amino-5-oxopentanoate. L-Glutamyl-tRNA(Glu) + NADPH + H+ <=> (S)-4-Amino-5-oxopentanoate + tRNA(Glu) + NADP+ (R04109, EC 1.2.1.70). Catalysed by glutamyl-tRNA reductase: M876_16820.
3. (S)-4-Amino-5-oxopentanoate => 5-Aminolevulinate. 5-Aminolevulinate <=> (S)-4-Amino-5-oxopentanoate (R02272, EC 5.4.3.8). Catalysed by glutamate-1-semialdehyde 2,1-aminomutase: M876_02015.
4. 5-Aminolevulinate => Porphobilinogen. 2 5-Aminolevulinate <=> Porphobilinogen + 2 H2O (R00036, EC 4.2.1.24). Catalysed by porphobilinogen synthase: M876_01790.
5. Porphobilinogen => Hydroxymethylbilane. 4 Porphobilinogen + H2O <=> Hydroxymethylbilane + 4 Ammonia (R00084, EC 2.5.1.61). Catalysed by hydroxymethylbilane synthase: M876_16825.
6. Hydroxymethylbilane => Uroporphyrinogen III. Hydroxymethylbilane <=> Uroporphyrinogen III + H2O (R03165, EC 4.2.1.75). Catalysed by uroporphyrinogen-III synthase: M876_16830, M876_18155.
7. Uroporphyrinogen III => Coproporphyrinogen III. Uroporphyrinogen III <=> Coproporphyrinogen III + 4 CO2 (R03197, EC 4.1.1.37). Catalysed by uroporphyrinogen decarboxylase: hemE (M876_16835).
8. Coproporphyrinogen III => Protoporphyrinogen IX. Coproporphyrinogen III + 2 S-Adenosyl-L-methionine <=> Protoporphyrinogen IX + 2 CO2 + 2 L-Methionine + 2 5'-Deoxyadenosine (R06895, EC 1.3.98.3). Catalysed by oxygen-independent coproporphyrinogen III oxidase: M876_07880.
9. Protoporphyrinogen IX => Protoporphyrin. Protoporphyrinogen IX + 3 Acceptor <=> Protoporphyrin + 3 Reduced acceptor (R12605, EC 1.3.99.-). Catalysed by protoporphyrinogen IX oxidase: M876_05080.
10. Protoporphyrin => Heme. Protoporphyrin + Fe2+ <=> Heme + 2 H+ (R00310, EC 4.98.1.1). Catalysed by protoporphyrin/coproporphyrin ferrochelatase: M876_00955.

[Riboflavin biosynthesis, plants and bacteria, GTP => riboflavin/FMN/FAD (module M00125, partly present)]
1. GTP => 2,5-Diamino-6-(5-phospho-D-ribosylamino)pyrimidin-4(3H)-one. GTP + 4 H2O <=> Formate + 2,5-Diamino-6-(5-phospho-D-ribosylamino)pyrimidin-4(3H)-one + 2 Orthophosphate (R00425, EC 3.5.4.25). Catalysed by GTP cyclohydrolase II: M876_11575, M876_14575; 3,4-dihydroxy 2-butanone 4-phosphate synthase / GTP cyclohydrolase II: M876_01070.
2. 2,5-Diamino-6-(5-phospho-D-ribosylamino)pyrimidin-4(3H)-one => 5-Amino-6-(5'-phosphoribosylamino)uracil. 2,5-Diamino-6-(5-phospho-D-ribosylamino)pyrimidin-4(3H)-one + H2O <=> 5-Amino-6-(5'-phosphoribosylamino)uracil + Ammonia (R03459, EC 3.5.4.26). Catalysed by diaminohydroxyphosphoribosylaminopyrimidine deaminase / 5-amino-6-(5-phosphoribosylamino)uracil reductase: M876_12245.
3. 5-Amino-6-(5'-phosphoribosylamino)uracil => 5-Amino-6-(5'-phospho-D-ribitylamino)uracil. 5-Amino-6-(5'-phospho-D-ribitylamino)uracil + NADP+ <=> 5-Amino-6-(5'-phosphoribosylamino)uracil + NADPH + H+ (R03458, EC 1.1.1.193). Catalysed by diaminohydroxyphosphoribosylaminopyrimidine deaminase / 5-amino-6-(5-phosphoribosylamino)uracil reductase: M876_12245.
4. 5-Amino-6-(5'-phospho-D-ribitylamino)uracil => 5-Amino-6-(1-D-ribitylamino)uracil. Reaction R07280. No gene is listed for this step.
5. New starting compound: D-Ribulose 5-phosphate => L-3,4-Dihydroxybutan-2-one 4-phosphate. D-Ribulose 5-phosphate <=> L-3,4-Dihydroxybutan-2-one 4-phosphate + Formate (R07281, EC 4.1.99.12). Catalysed by 3,4-dihydroxy 2-butanone 4-phosphate synthase: M876_01305; 3,4-dihydroxy 2-butanone 4-phosphate synthase / GTP cyclohydrolase II: M876_01070.
6. 5-Amino-6-(1-D-ribitylamino)uracil + L-3,4-Dihydroxybutan-2-one 4-phosphate => 6,7-Dimethyl-8-(D-ribityl)lumazine. 5-Amino-6-(1-D-ribitylamino)uracil + L-3,4-Dihydroxybutan-2-one 4-phosphate <=> 6,7-Dimethyl-8-(D-ribityl)lumazine + 2 H2O + Orthophosphate (R04457, EC 2.5.1.78). Catalysed by 6,7-dimethyl-8-ribityllumazine synthase: M876_18080.
7. 6,7-Dimethyl-8-(D-ribityl)lumazine => Riboflavin. 2 6,7-Dimethyl-8-(D-ribityl)lumazine <=> Riboflavin + 5-Amino-6-(1-D-ribitylamino)uracil (R00066, EC 2.5.1.9). Catalysed by riboflavin synthase: M876_00310.
8. Riboflavin => FMN. ATP + Riboflavin <=> ADP + FMN (R00549, EC 2.7.1.26). Catalysed by riboflavin kinase / FMN adenylyltransferase: M876_10135.
9. FMN => FAD. ATP + FMN <=> Diphosphate + FAD (R00161, EC 2.7.7.2). Catalysed by riboflavin kinase / FMN adenylyltransferase: M876_10135.

[Menaquinone biosynthesis, chorismate (+ polyprenyl-PP) => menaquinol (module M00116, partly present)]
1. Chorismate <=> Isochorismate. Reaction R01717. No gene is listed for this step.
2. Isochorismate => 2-Succinyl-5-enolpyruvyl-6-hydroxy-3-cyclohexene-1-carboxylate. Isochorismate + 2-Oxoglutarate <=> 2-Succinyl-5-enolpyruvyl-6-hydroxy-3-cyclohexene-1-carboxylate + CO2 (R08165, EC 2.2.1.9). Catalysed by 2-succinyl-5-enolpyruvyl-6-hydroxy-3-cyclohexene-1-carboxylate synthase: M876_17415.
3. 2-Succinyl-5-enolpyruvyl-6-hydroxy-3-cyclohexene-1-carboxylate => (1R,6R)-6-Hydroxy-2-succinylcyclohexa-2,4-diene-1-carboxylate. Reaction R08166. No gene is listed for this step.
4. (1R,6R)-6-Hydroxy-2-succinylcyclohexa-2,4-diene-1-carboxylate => 2-Succinylbenzoate. 2-Succinylbenzoate + H2O <=> (1R,6R)-6-Hydroxy-2-succinylcyclohexa-2,4-diene-1-carboxylate (R04031, EC 4.2.1.113). Catalysed by o-succinylbenzoate synthase: M876_12710.
5. 2-Succinylbenzoate => 2-Succinylbenzoyl-CoA. ATP + 2-Succinylbenzoate + CoA <=> AMP + Diphosphate + 2-Succinylbenzoyl-CoA (R04030, EC 6.2.1.26). Catalysed by o-succinylbenzoate---CoA ligase: M876_01525.
6. 2-Succinylbenzoyl-CoA => 1,4-Dihydroxy-2-naphthoyl-CoA. 2-Succinylbenzoyl-CoA <=> 1,4-Dihydroxy-2-naphthoyl-CoA + H2O (R07263, EC 4.1.3.36). Catalysed by naphthoate synthase: M876_10210.
7. 1,4-Dihydroxy-2-naphthoyl-CoA => 1,4-Dihydroxy-2-naphthoate. 1,4-Dihydroxy-2-naphthoyl-CoA + H2O <=> 1,4-Dihydroxy-2-naphthoate + CoA (R07262, EC 3.1.2.28). Catalysed by 1,4-dihydroxy-2-naphthoyl-CoA hydrolase: M876_13045.
8. 1,4-Dihydroxy-2-naphthoate + all-trans-Polyprenyl diphosphate => Demethylmenaquinol. all-trans-Polyprenyl diphosphate + 1,4-Dihydroxy-2-naphthoate <=> Demethylmenaquinol + Diphosphate + CO2 (R10757, EC 2.5.1.74). Catalysed by 1,4-dihydroxy-2-naphthoate polyprenyltransferase: M876_10205.
9. Demethylmenaquinol => Menaquinol. Demethylmenaquinol + S-Adenosyl-L-methionine <=> Menaquinol + S-Adenosyl-L-homocysteine (R09736, EC 2.1.1.163). Catalysed by demethylmenaquinone methyltransferase / 2-methoxy-6-polyprenyl-1,4-benzoquinol methylase: M876_05235.

[Thiamine biosynthesis, prokaryotes, AIR (+ DXP/tyrosine) => TMP/TPP (module M00127, partly present)]
1. Sulfur-carrier protein => Adenylyl-[sulfur-carrier protein]. Reaction R07459. No gene is listed for this step.
2. Adenylyl-[sulfur-carrier protein] => Thiocarboxy-[sulfur-carrier protein]. Reaction R07461. No gene is listed for this step.
3. New starting compound: L-Tyrosine => Iminoglycine. L-Tyrosine + S-Adenosyl-L-methionine + Reduced acceptor <=> Iminoglycine + 4-Cresol + 5'-Deoxyadenosine + L-Methionine + Acceptor (R10246, EC 4.1.99.19). Catalysed by 2-iminoacetate synthase: thiH (M876_11165).
4. 1-Deoxy-D-xylulose 5-phosphate + Iminoglycine + Thiocarboxy-[sulfur-carrier protein] => 2-[(2R,5Z)-2-Carboxy-4-methylthiazol-5(2H)-ylidene]ethyl phosphate. 1-Deoxy-D-xylulose 5-phosphate + Iminoglycine + Thiocarboxy-[sulfur-carrier protein] <=> 2-[(2R,5Z)-2-Carboxy-4-methylthiazol-5(2H)-ylidene]ethyl phosphate + Sulfur-carrier protein + 2 H2O (R10247, EC 2.8.1.10). Catalysed by thiazole synthase: M876_11170.
5. 2-[(2R,5Z)-2-Carboxy-4-methylthiazol-5(2H)-ylidene]ethyl phosphate => 2-(2-Carboxy-4-methylthiazol-5-yl)ethyl phosphate. Reaction R09977. No gene is listed for this step.
6. New starting compound: Aminoimidazole ribotide => 4-Amino-2-methyl-5-(phosphooxymethyl)pyrimidine. Aminoimidazole ribotide + S-Adenosyl-L-methionine <=> 4-Amino-2-methyl-5-(phosphooxymethyl)pyrimidine + 5'-Deoxyadenosine + L-Methionine + Formate + CO (R03472, EC 4.1.99.17). Catalysed by phosphomethylpyrimidine synthase: M876_11185.
7. 4-Amino-2-methyl-5-(phosphooxymethyl)pyrimidine => 4-Amino-5-hydroxymethyl-2-methylpyrimidine diphosphate. ATP + 4-Amino-2-methyl-5-(phosphooxymethyl)pyrimidine <=> ADP + 4-Amino-5-hydroxymethyl-2-methylpyrimidine diphosphate (R04509, EC 2.7.4.7). Catalysed by hydroxymethylpyrimidine/phosphomethylpyrimidine kinase: M876_03770.
8. 4-Amino-5-hydroxymethyl-2-methylpyrimidine diphosphate + 2-(2-Carboxy-4-methylthiazol-5-yl)ethyl phosphate => Thiamin monophosphate. 4-Amino-5-hydroxymethyl-2-methylpyrimidine diphosphate + 2-(2-Carboxy-4-methylthiazol-5-yl)ethyl phosphate <=> Thiamin monophosphate + Diphosphate + CO2 (R10712, EC 2.5.1.3). Catalysed by thiamine-phosphate pyrophosphorylase: M876_03775, M876_11175, M876_11180.
9. Thiamin monophosphate => Thiamin diphosphate. ATP + Thiamin monophosphate <=> ADP + Thiamin diphosphate (R00617, EC 2.7.4.16). Catalysed by thiamine-monophosphate kinase: M876_18010.

[Molybdenum cofactor biosynthesis, GTP => molybdenum cofactor (module M00880, partly present)]
1. GTP => (8S)-3',8-Cyclo-7,8-dihydroguanosine 5'-triphosphate. GTP + S-Adenosyl-L-methionine + Reduced acceptor <=> (8S)-3',8-Cyclo-7,8-dihydroguanosine 5'-triphosphate + 5'-Deoxyadenosine + L-Methionine + Acceptor (R09394, EC 4.1.99.22). Catalysed by GTP 3',8-cyclase: M876_07795.
2. (8S)-3',8-Cyclo-7,8-dihydroguanosine 5'-triphosphate => Precursor Z. (8S)-3',8-Cyclo-7,8-dihydroguanosine 5'-triphosphate + H2O <=> Precursor Z + Diphosphate (R11372, EC 4.6.1.17). Catalysed by cyclic pyranopterin monophosphate synthase: M876_07780.
3. Precursor Z => Molybdopterin. Precursor Z + 2 Thiocarboxy-[sulfur-carrier protein] <=> Molybdopterin + 2 Sulfur-carrier protein (R09395, EC 2.8.1.12). Catalysed by molybdopterin synthase catalytic subunit: M876_07735.
4. Molybdopterin => Adenylated molybdopterin. Reaction R09726. No gene is listed for this step.
5. Adenylated molybdopterin => Molybdoenzyme molybdenum cofactor. Adenylated molybdopterin + Molybdate <=> Molybdoenzyme molybdenum cofactor + AMP + H2O (R09735, EC 2.10.1.1). Catalysed by molybdopterin molybdotransferase: M876_07790.

[C1-unit interconversion, prokaryotes (module M00140, partly present)]
1. Tetrahydrofolate => 5,10-Methylenetetrahydrofolate. 5,10-Methylenetetrahydrofolate + Glycine + H2O <=> Tetrahydrofolate + L-Serine (R00945, EC 2.1.2.1). Catalysed by glycine hydroxymethyltransferase: M876_13705.
2. 5,10-Methylenetetrahydrofolate <=> 5,10-Methenyltetrahydrofolate. 5,10-Methylenetetrahydrofolate + NADP+ <=> 5,10-Methenyltetrahydrofolate + NADPH (R01220, EC 1.5.1.5). Catalysed by methylenetetrahydrofolate dehydrogenase (NADP+) / methenyltetrahydrofolate cyclohydrolase: M876_16305.
3. 5,10-Methenyltetrahydrofolate <=> 10-Formyltetrahydrofolate. 5,10-Methenyltetrahydrofolate + H2O <=> 10-Formyltetrahydrofolate + H+ (R01655, EC 3.5.4.9). Catalysed by methylenetetrahydrofolate dehydrogenase (NADP+) / methenyltetrahydrofolate cyclohydrolase: M876_16305.
4. 10-Formyltetrahydrofolate => Tetrahydrofolate. Reaction R00943. No gene is listed for this step.

[Further reactions]
  Malonyl-[acp] methyl ester => 3-Ketoglutaryl-[acp] methyl ester. Malonyl-[acp] methyl ester + Malonyl-[acyl-carrier protein] <=> 3-Ketoglutaryl-[acp] methyl ester + CO2 + Acyl-carrier protein (R10115, EC 2.3.1.179). Catalysed by 3-oxoacyl-[acyl-carrier-protein] synthase II: M876_00640, M876_05030, M876_05720.
  3-Ketoglutaryl-[acp] methyl ester => 3-Hydroxyglutaryl-[acp] methyl ester. 3-Ketoglutaryl-[acp] methyl ester + NADPH + H+ <=> 3-Hydroxyglutaryl-[acp] methyl ester + NADP+ (R10116, EC 1.1.1.100). Catalysed by 3-oxoacyl-[acyl-carrier protein] reductase: M876_17260.
  Glutaryl-[acp] methyl ester => 3-Ketopimeloyl-[acp] methyl ester. Glutaryl-[acp] methyl ester + Malonyl-[acyl-carrier protein] <=> 3-Ketopimeloyl-[acp] methyl ester + CO2 + Acyl-carrier protein (R10119, EC 2.3.1.179). Catalysed by 3-oxoacyl-[acyl-carrier-protein] synthase II: M876_00640, M876_05030, M876_05720.
  3-Ketopimeloyl-[acp] methyl ester => 3-Hydroxypimeloyl-[acp] methyl ester. 3-Ketopimeloyl-[acp] methyl ester + NADPH + H+ <=> 3-Hydroxypimeloyl-[acp] methyl ester + NADP+ (R10120, EC 1.1.1.100). Catalysed by 3-oxoacyl-[acyl-carrier protein] reductase: M876_17260.
  2-Methoxy-6-all-trans-polyprenyl-1,4-benzoquinol => 5-Methoxy-2-methyl-3-(all-trans-polyprenyl)benzene-1,4-diol. S-Adenosyl-L-methionine + 2-Methoxy-6-all-trans-polyprenyl-1,4-benzoquinol <=> S-Adenosyl-L-homocysteine + 5-Methoxy-2-methyl-3-(all-trans-polyprenyl)benzene-1,4-diol (R09737, EC 2.1.1.201). Catalysed by demethylmenaquinone methyltransferase / 2-methoxy-6-polyprenyl-1,4-benzoquinol methylase: M876_05235.
  Cob(II)yrinate a,c diamide => Adenosyl cobyrinate a,c diamide. 2 ATP + 2 Cob(II)yrinate a,c diamide + [Reduced NADPH---hemoprotein reductase] <=> 2 Triphosphate + 2 Adenosyl cobyrinate a,c diamide + [Oxidized NADPH---hemoprotein reductase] (R12184, EC 2.5.1.17). Catalysed by cob(I)alamin adenosyltransferase: M876_13565.
  Coproporphyrin III => Fe-coproporphyrin III. Fe-coproporphyrin III + 2 H+ <=> Coproporphyrin III + Fe2+ (R11329, EC 4.99.1.9). Catalysed by protoporphyrin/coproporphyrin ferrochelatase: M876_00955.
  D-Fructose 6-phosphate => D-Mannose 6-phosphate. D-Mannose 6-phosphate <=> D-Fructose 6-phosphate (R00772, EC 5.3.1.8). Catalysed by mannose-6-phosphate isomerase: M876_00995.
  UDP-glucose => UDP-glucuronate. UDP-glucose + H2O + 2 NAD+ <=> UDP-glucuronate + 2 NADH + 2 H+ (R00286, EC 1.1.1.22). Catalysed by UDPglucose 6-dehydrogenase: M876_15820.
  2-Oxo-3-hydroxy-4-phosphobutanoate <=> O-Phospho-4-hydroxy-L-threonine. O-Phospho-4-hydroxy-L-threonine + 2-Oxoglutarate <=> 2-Oxo-3-hydroxy-4-phosphobutanoate + L-Glutamate (R05085, EC 2.6.1.52). Catalysed by phosphoserine aminotransferase: M876_09015.
  3-Amino-2-oxopropyl phosphate => Pyridoxine phosphate. 3-Amino-2-oxopropyl phosphate + 1-Deoxy-D-xylulose 5-phosphate <=> Pyridoxine phosphate + Orthophosphate + 2 H2O (R05838, EC 2.6.99.2). Catalysed by pyridoxine 5-phosphate synthase: M876_12910.
  Pyridoxine phosphate => Pyridoxal phosphate. Pyridoxine phosphate + Oxygen <=> Hydrogen peroxide + Pyridoxal phosphate (R00278, EC 1.4.3.5). Catalysed by pyridoxamine 5'-phosphate oxidase: M876_01225.
  Thiamin monophosphate => Thiamine. Thiamin monophosphate + H2O <=> Thiamine + Orthophosphate (R02135, EC 3.1.3.1). Catalysed by alkaline phosphatase: M876_05945, M876_09535.
  Thiamine => Thiamin diphosphate. ATP + Thiamine <=> AMP + Thiamin diphosphate (R00619, EC 2.7.6.2). Catalysed by thiamine pyrophosphokinase: M876_13560.
  L-Glutamine => Carbamoyl phosphate. 2 ATP + L-Glutamine + HCO3- + H2O <=> 2 ADP + Orthophosphate + L-Glutamate + Carbamoyl phosphate (R00575, EC 6.3.5.5). Catalysed by carbamoyl-phosphate synthase large subunit: M876_07405; carbamoyl-phosphate synthase small subunit: M876_07395.
  Carbamoyl phosphate => N-Carbamoyl-L-aspartate. Carbamoyl phosphate + L-Aspartate <=> Orthophosphate + N-Carbamoyl-L-aspartate (R01397, EC 2.1.3.2). Catalysed by aspartate carbamoyltransferase catalytic subunit: M876_07390.
  N-Carbamoyl-L-aspartate => (S)-Dihydroorotate. (S)-Dihydroorotate + H2O <=> N-Carbamoyl-L-aspartate (R01993, EC 3.5.2.3). Catalysed by dihydroorotase: M876_14535.
  (S)-Dihydroorotate => Orotate. (S)-Dihydroorotate + Fumarate <=> Orotate + Succinate (R01867, EC 1.3.98.1). Catalysed by dihydroorotate dehydrogenase (fumarate): M876_00490.
  Orotate + 5-Phospho-alpha-D-ribose 1-diphosphate => Orotidine 5'-phosphate. Orotidine 5'-phosphate + Diphosphate <=> Orotate + 5-Phospho-alpha-D-ribose 1-diphosphate (R01870, EC 2.4.2.10). Catalysed by uridine monophosphate synthetase: M876_02200.
  Orotidine 5'-phosphate => UMP. Orotidine 5'-phosphate <=> UMP + CO2 (R00965, EC 4.1.1.23). Catalysed by uridine monophosphate synthetase: M876_02200.
  8-Amino-7-(carboxyamino)nonanoate => Dethiobiotin. 8-Amino-7-(carboxyamino)nonanoate + ATP <=> Dethiobiotin + ADP + Orthophosphate (R12934, EC 6.3.3.3). Catalysed by dethiobiotin synthetase: M876_03120.
  Chorismate => 4-Amino-4-deoxychorismate. Chorismate + L-Glutamine <=> 4-Amino-4-deoxychorismate + L-Glutamate (R01716, EC 2.6.1.85). Catalysed by para-aminobenzoate synthetase component I: M876_17425.
  4-Amino-4-deoxychorismate => 4-Aminobenzoate. 4-Amino-4-deoxychorismate <=> 4-Aminobenzoate + Pyruvate (R05553, EC 4.1.3.38). Catalysed by 4-amino-4-deoxychorismate lyase: M876_17420.
  Phylloquinone => Phylloquinol. Phylloquinone + NADH + H+ <=> Phylloquinol + NAD+ (R03816, EC 1.6.5.2). Catalysed by NAD(P)H dehydrogenase (quinone): M876_06225; NAD(P)H dehydrogenase (quinone): M876_02030.
  GTP => 7,8-Dihydroneopterin 3'-triphosphate. GTP + H2O <=> 7,8-Dihydroneopterin 3'-triphosphate + Formate (R00424, EC 3.5.4.16). Catalysed by GTP cyclohydrolase IA: M876_00650.
  7,8-Dihydroneopterin 3'-triphosphate => 6-Pyruvoyltetrahydropterin. 7,8-Dihydroneopterin 3'-triphosphate <=> 6-Pyruvoyltetrahydropterin + Triphosphate (R04286, EC 4.2.3.12). Catalysed by 6-pyruvoyltetrahydropterin/6-carboxytetrahydropterin synthase: M876_01895.
  4-Methyl-5-(2-phosphooxyethyl)thiazole + 4-Amino-5-hydroxymethyl-2-methylpyrimidine diphosphate => Thiamin monophosphate. 4-Amino-5-hydroxymethyl-2-methylpyrimidine diphosphate + 4-Methyl-5-(2-phosphooxyethyl)thiazole <=> Diphosphate + Thiamin monophosphate (R03223, EC 2.5.1.3). Catalysed by thiamine-phosphate pyrophosphorylase: M876_03775, M876_11175, M876_11180.
  Menaquinone => Menaquinol. Menaquinone + H+ + NADH <=> Menaquinol + NAD+ (R02964, EC 1.6.5.2). Catalysed by NAD(P)H dehydrogenase (quinone): M876_06225; NAD(P)H dehydrogenase (quinone): M876_02030.
  NAD+ => NADP+. ATP + NAD+ <=> ADP + NADP+ (R00104, EC 2.7.1.23). Catalysed by NAD+ kinase: ppnK (M876_16645).
  Dihydrofolate <=> Folate. Dihydrofolate + NAD+ <=> Folate + NADH + H+ (R02235, EC 1.5.1.3). Catalysed by dihydrofolate reductase: M876_14140.
  Folate => Tetrahydrofolate. Tetrahydrofolate + 2 NAD+ <=> Folate + 2 NADH + 2 H+ (R00937, EC 1.5.1.3). Catalysed by dihydrofolate reductase: M876_14140.
  Tetrahydrofolate <=> THF-L-glutamate. ATP + Tetrahydrofolate + L-Glutamate <=> ADP + Orthophosphate + THF-L-glutamate (R00942, EC 6.3.2.17). Catalysed by dihydrofolate synthase / folylpolyglutamate synthase: M876_17740.
  Folate => Tetrahydrofolate. Tetrahydrofolate + 2 NADP+ <=> Folate + 2 NADPH + 2 H+ (R00940, EC 1.5.1.3). Catalysed by dihydrofolate reductase: M876_14140.
  Dihydrofolate <=> Folate. Dihydrofolate + NADP+ <=> Folate + NADPH + H+ (R02236, EC 1.5.1.3). Catalysed by dihydrofolate reductase: M876_14140.
  UDP-glucuronate <=> UDP-D-galacturonate (R01385, EC 5.1.3.6). Catalysed by UDP-glucuronate 4-epimerase: M876_17545.
  Thiamine => 5-(2-Hydroxyethyl)-4-methylthiazole + 4-Amino-5-hydroxymethyl-2-methylpyrimidine. Thiamine + H2O <=> 4-Amino-5-hydroxymethyl-2-methylpyrimidine + 5-(2-Hydroxyethyl)-4-methylthiazole + H+ (R02133, EC 3.5.99.2). Catalysed by thiaminase (transcriptional activator TenA): M876_03765.
  4-Amino-5-hydroxymethyl-2-methylpyrimidine => 4-Amino-2-methyl-5-(phosphooxymethyl)pyrimidine. ATP + 4-Amino-5-hydroxymethyl-2-methylpyrimidine <=> ADP + 4-Amino-2-methyl-5-(phosphooxymethyl)pyrimidine (R03471, EC 2.7.1.49). Catalysed by hydroxymethylpyrimidine/phosphomethylpyrimidine kinase: M876_03770.
  5-(2-Hydroxyethyl)-4-methylthiazole => 4-Methyl-5-(2-phosphooxyethyl)thiazole. ATP + 5-(2-Hydroxyethyl)-4-methylthiazole <=> ADP + 4-Methyl-5-(2-phosphooxyethyl)thiazole (R04448, EC 2.7.1.50). Catalysed by hydroxyethylthiazole kinase: M876_03780.
  Enzyme N6-(dihydrolipoyl)lysine <=> Enzyme N6-(lipoyl)lysine. Enzyme N6-(dihydrolipoyl)lysine + NAD+ <=> Enzyme N6-(lipoyl)lysine + NADH + H+ (R07618, EC 1.8.1.4). Catalysed by dihydrolipoyl dehydrogenase: M876_02805, M876_09045, M876_09745.
  L-Methionine => S-Adenosyl-L-methionine. Orthophosphate + Diphosphate + S-Adenosyl-L-methionine <=> ATP + L-Methionine + H2O (R00177, EC 2.5.1.6). Catalysed by S-adenosylmethionine synthetase: M876_16005.
  Nicotinamide => Nicotinate. Nicotinamide + H2O <=> Nicotinate + Ammonia (R01268, EC 3.5.1.19). Catalysed by nicotinamidase/pyrazinamidase: M876_07190.
  Nicotinate => Nicotinate D-ribonucleotide. Nicotinate D-ribonucleotide + Diphosphate + ADP + Orthophosphate <=> Nicotinate + 5-Phospho-alpha-D-ribose 1-diphosphate + ATP + H2O + H+ (R01724, EC 6.3.4.21). Catalysed by nicotinate phosphoribosyltransferase: M876_15515.
  Cob(I)alamin => Cobamide coenzyme. ATP + Cob(I)alamin <=> Triphosphate + Cobamide coenzyme (R01492, EC 2.5.1.17). Catalysed by cob(I)alamin adenosyltransferase: M876_13565.
  3-(4-Hydroxyphenyl)pyruvate => Homogentisate. 3-(4-Hydroxyphenyl)pyruvate + Oxygen <=> Homogentisate + CO2 (R02521, EC 1.13.11.27). Catalysed by 4-hydroxyphenylpyruvate dioxygenase: M876_04680.
  L-Cysteine => [Enzyme]-S-sulfanylcysteine. [Enzyme]-cysteine + L-Cysteine <=> [Enzyme]-S-sulfanylcysteine + L-Alanine (R07460, EC 2.8.1.7). Catalysed by cysteine desulfurase: M876_05545.
  7,8-Dihydrobiopterin => Tetrahydrobiopterin. Tetrahydrobiopterin + NADP+ <=> 7,8-Dihydrobiopterin + NADPH + H+ (R11765, EC 1.5.1.3). Catalysed by dihydrofolate reductase: M876_14140.
  THF-polyglutamate <=> THF-polyglutamate. ATP + THF-polyglutamate(n) + L-Glutamate <=> ADP + Orthophosphate + THF-polyglutamate(n+1) (R04241, EC 6.3.2.17). Catalysed by dihydrofolate synthase / folylpolyglutamate synthase: M876_17740.

[Modules complete in this genome]
  Tetrahydrofolate biosynthesis, GTP => THF (M00126)
  Adenine ribonucleotide biosynthesis, IMP => ADP,ATP (M00049)
  Pyrimidine ribonucleotide biosynthesis, UMP => UDP/UTP,CDP/CTP (M00052)
  NAD biosynthesis, aspartate => quinolinate => NAD (M00115)
  Pantothenate biosynthesis, valine/L-aspartate => pantothenate (M00119)
  Coenzyme A biosynthesis, pantothenate => CoA (M00120)
  Biotin biosynthesis, pimeloyl-ACP/CoA => biotin (M00123)
  Lipoic acid biosynthesis, plants and bacteria, octanoyl-ACP => dihydrolipoyl-E2/H (M00881)
